Reactions with no subsystem in Saccharomyces cerevisiae S288C (part 55 of 121)
Subsystem of modelSCE_PHO (edkerk/pcSecYeastSpecies), a genome-scale metabolic model of Saccharomyces cerevisiae S288C. It holds 21266 reactions and 874 genes.

11985. YOL144W folding into n
   YOL144W_peptide => YOL144W_folding  (nucleus)

11986. YOL144W Misfolding
   YOL144W_folding => YOL144W_misfolding  (nucleus)

11987. YOL144W Misfolding
   YOL144W_misfolding => YOL144W_subunit  (nucleus)

11988. YOR004W folding into m
   YOR004W_peptide => YOR004W_folding  (mitochondrion)

11989. YOR004W Misfolding
   YOR004W_folding => YOR004W_misfolding  (mitochondrion)

11990. YOR004W Misfolding
   YOR004W_misfolding => YOR004W_subunit  (mitochondrion)

11991. YOR048C folding into n
   YOR048C_peptide => YOR048C_folding  (nucleus)

11992. YOR048C Misfolding
   YOR048C_folding => YOR048C_misfolding  (nucleus)

11993. YOR048C Misfolding
   YOR048C_misfolding => YOR048C_subunit  (nucleus)

11994. YOR078W folding into n
   YOR078W_peptide => YOR078W_folding  (nucleus)

11995. YOR078W Misfolding
   YOR078W_folding => YOR078W_misfolding  (nucleus)

11996. YOR078W Misfolding
   YOR078W_misfolding => YOR078W_subunit  (nucleus)

11997. YOR206W folding into n
   YOR206W_peptide => YOR206W_folding  (nucleus)

11998. YOR206W Misfolding
   YOR206W_folding => YOR206W_misfolding  (nucleus)

11999. YOR206W Misfolding
   YOR206W_misfolding => YOR206W_subunit  (nucleus)

12000. YOR272W folding into n
   YOR272W_peptide => YOR272W_folding  (nucleus)

12001. YOR272W Misfolding
   YOR272W_folding => YOR272W_misfolding  (nucleus)

12002. YOR272W Misfolding
   YOR272W_misfolding => YOR272W_subunit  (nucleus)

12003. YOR287C folding into n
   YOR287C_peptide => YOR287C_folding  (nucleus)

12004. YOR287C Misfolding
   YOR287C_folding => YOR287C_misfolding  (nucleus)

12005. YOR287C Misfolding
   YOR287C_misfolding => YOR287C_subunit  (nucleus)

12006. YOR294W folding into n
   YOR294W_peptide => YOR294W_folding  (nucleus)

12007. YOR294W Misfolding
   YOR294W_folding => YOR294W_misfolding  (nucleus)

12008. YOR294W Misfolding
   YOR294W_misfolding => YOR294W_subunit  (nucleus)

12009. YOR310C folding into n
   YOR310C_peptide => YOR310C_folding  (nucleus)

12010. YOR310C Misfolding
   YOR310C_folding => YOR310C_misfolding  (nucleus)

12011. YOR310C Misfolding
   YOR310C_misfolding => YOR310C_subunit  (nucleus)

12012. YPL043W folding into n
   YPL043W_peptide => YPL043W_folding  (nucleus)

12013. YPL043W Misfolding
   YPL043W_folding => YPL043W_misfolding  (nucleus)

12014. YPL043W Misfolding
   YPL043W_misfolding => YPL043W_subunit  (nucleus)

12015. YPL093W folding into n
   YPL093W_peptide => YPL093W_folding  (nucleus)

12016. YPL093W Misfolding
   YPL093W_folding => YPL093W_misfolding  (nucleus)

12017. YPL093W Misfolding
   YPL093W_misfolding => YPL093W_subunit  (nucleus)

12018. YPL126W folding into n
   YPL126W_peptide => YPL126W_folding  (nucleus)

12019. YPL126W Misfolding
   YPL126W_folding => YPL126W_misfolding  (nucleus)

12020. YPL126W Misfolding
   YPL126W_misfolding => YPL126W_subunit  (nucleus)

12021. YPL146C folding into n
   YPL146C_peptide => YPL146C_folding  (nucleus)

12022. YPL146C Misfolding
   YPL146C_folding => YPL146C_misfolding  (nucleus)

12023. YPL146C Misfolding
   YPL146C_misfolding => YPL146C_subunit  (nucleus)

12024. YPR112C folding into n
   YPR112C_peptide => YPR112C_folding  (nucleus)

12025. YPR112C Misfolding
   YPR112C_folding => YPR112C_misfolding  (nucleus)

12026. YPR112C Misfolding
   YPR112C_misfolding => YPR112C_subunit  (nucleus)

12027. YPR137W folding into n
   YPR137W_peptide => YPR137W_folding  (nucleus)

12028. YPR137W Misfolding
   YPR137W_folding => YPR137W_misfolding  (nucleus)

12029. YPR137W Misfolding
   YPR137W_misfolding => YPR137W_subunit  (nucleus)

12030. YPR143W folding into n
   YPR143W_peptide => YPR143W_folding  (nucleus)

12031. YPR143W Misfolding
   YPR143W_folding => YPR143W_misfolding  (nucleus)

12032. YPR143W Misfolding
   YPR143W_misfolding => YPR143W_subunit  (nucleus)

12033. YPR144C folding into n
   YPR144C_peptide => YPR144C_folding  (nucleus)

12034. YPR144C Misfolding
   YPR144C_folding => YPR144C_misfolding  (nucleus)

12035. YPR144C Misfolding
   YPR144C_misfolding => YPR144C_subunit  (nucleus)

12036. r_YAL025C_subunit_degradation
   397 H2O + 397 ATP + YAL025C_subunit => 397 H+ + 397 phosphate + 45 L-glutamate + 7 L-methionine + 21 L-alanine + 14 L-glutamine + 397 ADP + 22 L-aspartate + 11 L-glycine + 20 L-arginine + 14 L-asparagine + 23 L-serine + 6 L-cysteine + 7 L-histidine + 10 L-isoleucine + 7 L-proline + 11 L-threonine + 6 L-tryptophan + 10 L-tyrosine + 18 L-leucine + 32 L-lysine + 5 L-phenylalanine + 18 L-valine  (cytoplasm)

12037. r_YBR142W_subunit_degradation
   1004 H2O + 1004 ATP + YBR142W_subunit => 1004 H+ + 1004 phosphate + 51 L-glutamate + 12 L-methionine + 31 L-alanine + 32 L-glutamine + 1004 ADP + 60 L-aspartate + 36 L-glycine + 35 L-arginine + 47 L-asparagine + 74 L-serine + 5 L-cysteine + 15 L-histidine + 57 L-isoleucine + 30 L-proline + 42 L-threonine + 5 L-tryptophan + 12 L-tyrosine + 81 L-leucine + 81 L-lysine + 23 L-phenylalanine + 45 L-valine  (cytoplasm)

12038. r_YBR247C_subunit_degradation
   627 H2O + 627 ATP + YBR247C_subunit => 627 H+ + 627 phosphate + 49 L-glutamate + 8 L-methionine + 39 L-alanine + 19 L-glutamine + 627 ADP + 42 L-aspartate + 20 L-glycine + 24 L-arginine + 21 L-asparagine + 34 L-serine + 2 L-cysteine + 9 L-histidine + 27 L-isoleucine + 18 L-proline + 22 L-threonine + 4 L-tryptophan + 17 L-tyrosine + 43 L-leucine + 38 L-lysine + 23 L-phenylalanine + 25 L-valine  (cytoplasm)

12039. r_YCL031C_subunit_degradation
   386 H2O + 386 ATP + YCL031C_subunit => 386 H+ + 386 phosphate + 21 L-glutamate + 8 L-methionine + 16 L-alanine + 11 L-glutamine + 386 ADP + 18 L-aspartate + 7 L-glycine + 10 L-arginine + 22 L-asparagine + 23 L-serine + 3 L-cysteine + 11 L-histidine + 15 L-isoleucine + 11 L-proline + 14 L-threonine + 2 L-tryptophan + 9 L-tyrosine + 28 L-leucine + 35 L-lysine + 18 L-phenylalanine + 16 L-valine  (cytoplasm)

12040. r_YCL054W_subunit_degradation
   1093 H2O + 1093 ATP + YCL054W_subunit => 1093 H+ + 1093 phosphate + 82 L-glutamate + 26 L-methionine + 53 L-alanine + 29 L-glutamine + 1093 ADP + 73 L-aspartate + 43 L-glycine + 46 L-arginine + 43 L-asparagine + 46 L-serine + 6 L-cysteine + 13 L-histidine + 52 L-isoleucine + 25 L-proline + 37 L-threonine + 8 L-tryptophan + 17 L-tyrosine + 61 L-leucine + 112 L-lysine + 26 L-phenylalanine + 44 L-valine  (cytoplasm)

12041. r_YCL059C_subunit_degradation
   410 H2O + 410 ATP + YCL059C_subunit => 410 H+ + 410 phosphate + 31 L-glutamate + 11 L-methionine + 18 L-alanine + 11 L-glutamine + 410 ADP + 18 L-aspartate + 9 L-glycine + 23 L-arginine + 16 L-asparagine + 11 L-serine + 4 L-cysteine + 4 L-histidine + 19 L-isoleucine + 18 L-proline + 14 L-threonine + 4 L-tryptophan + 8 L-tyrosine + 25 L-leucine + 40 L-lysine + 13 L-phenylalanine + 20 L-valine  (cytoplasm)

12042. r_YCR057C_subunit_degradation
   1199 H2O + 1199 ATP + YCR057C_subunit => 1199 H+ + 1199 phosphate + 61 L-glutamate + 14 L-methionine + 58 L-alanine + 34 L-glutamine + 1199 ADP + 75 L-aspartate + 53 L-glycine + 44 L-arginine + 54 L-asparagine + 86 L-serine + 8 L-cysteine + 18 L-histidine + 55 L-isoleucine + 25 L-proline + 52 L-threonine + 14 L-tryptophan + 22 L-tyrosine + 75 L-leucine + 52 L-lysine + 60 L-phenylalanine + 64 L-valine  (cytoplasm)

12043. r_YCR072C_subunit_degradation
   669 H2O + 669 ATP + YCR072C_subunit => 669 H+ + 669 phosphate + 15 L-glutamate + 11 L-methionine + 27 L-alanine + 15 L-glutamine + 669 ADP + 36 L-aspartate + 37 L-glycine + 23 L-arginine + 19 L-asparagine + 55 L-serine + 12 L-cysteine + 17 L-histidine + 28 L-isoleucine + 26 L-proline + 39 L-threonine + 16 L-tryptophan + 13 L-tyrosine + 39 L-leucine + 41 L-lysine + 10 L-phenylalanine + 37 L-valine  (cytoplasm)

12044. r_YDL014W_subunit_degradation
   425 H2O + 425 ATP + YDL014W_subunit => 425 H+ + 425 phosphate + 20 L-glutamate + 9 L-methionine + 25 L-alanine + 6 L-glutamine + 425 ADP + 12 L-aspartate + 62 L-glycine + 35 L-arginine + 5 L-asparagine + 24 L-serine + 3 L-cysteine + 7 L-histidine + 18 L-isoleucine + 16 L-proline + 6 L-threonine + L-tryptophan + 8 L-tyrosine + 16 L-leucine + 18 L-lysine + 10 L-phenylalanine + 27 L-valine  (cytoplasm)

12045. r_YDL031W_subunit_degradation
   1293 H2O + 1293 ATP + YDL031W_subunit => 1293 H+ + 1293 phosphate + 76 L-glutamate + 24 L-methionine + 72 L-alanine + 43 L-glutamine + 1293 ADP + 73 L-aspartate + 53 L-glycine + 59 L-arginine + 57 L-asparagine + 71 L-serine + 2 L-cysteine + 12 L-histidine + 48 L-isoleucine + 39 L-proline + 44 L-threonine + 5 L-tryptophan + 27 L-tyrosine + 93 L-leucine + 109 L-lysine + 41 L-phenylalanine + 48 L-valine  (cytoplasm)

12046. r_YDL148C_subunit_degradation
   1053 H2O + 1053 ATP + YDL148C_subunit => 1053 H+ + 1053 phosphate + 87 L-glutamate + 21 L-methionine + 47 L-alanine + 40 L-glutamine + 1053 ADP + 62 L-aspartate + 31 L-glycine + 50 L-arginine + 45 L-asparagine + 46 L-serine + 3 L-cysteine + 13 L-histidine + 52 L-isoleucine + 26 L-proline + 32 L-threonine + 2 L-tryptophan + 20 L-tyrosine + 72 L-leucine + 98 L-lysine + 35 L-phenylalanine + 29 L-valine  (cytoplasm)

12047. r_YDL153C_subunit_degradation
   793 H2O + 793 ATP + YDL153C_subunit => 793 H+ + 793 phosphate + 93 L-glutamate + 12 L-methionine + 37 L-alanine + 24 L-glutamine + 793 ADP + 65 L-aspartate + 35 L-glycine + 32 L-arginine + 35 L-asparagine + 41 L-serine + L-cysteine + 8 L-histidine + 24 L-isoleucine + 11 L-proline + 24 L-threonine + 3 L-tryptophan + 19 L-tyrosine + 43 L-leucine + 65 L-lysine + 19 L-phenylalanine + 20 L-valine  (cytoplasm)

12048. r_YDL213C_subunit_degradation
   292 H2O + 292 ATP + YDL213C_subunit => 292 H+ + 292 phosphate + 18 L-glutamate + 4 L-methionine + 15 L-alanine + 12 L-glutamine + 292 ADP + 15 L-aspartate + 21 L-glycine + 17 L-arginine + 13 L-asparagine + 8 L-serine + 3 L-histidine + 11 L-isoleucine + 8 L-proline + 12 L-threonine + 17 L-leucine + 38 L-lysine + 6 L-phenylalanine + 8 L-valine  (cytoplasm)

12049. r_YDR021W_subunit_degradation
   518 H2O + 518 ATP + YDR021W_subunit => 518 H+ + 518 phosphate + 20 L-glutamate + 14 L-methionine + 21 L-alanine + 24 L-glutamine + 518 ADP + 29 L-aspartate + 22 L-glycine + 19 L-arginine + 17 L-asparagine + 27 L-serine + 5 L-cysteine + 4 L-histidine + 34 L-isoleucine + 8 L-proline + 22 L-threonine + 3 L-tryptophan + 9 L-tyrosine + 36 L-leucine + 39 L-lysine + 17 L-phenylalanine + 30 L-valine  (cytoplasm)

12050. r_YDR060W_subunit_degradation
   1332 H2O + 1332 ATP + YDR060W_subunit => 1332 H+ + 1332 phosphate + 97 L-glutamate + 12 L-methionine + 56 L-alanine + 45 L-glutamine + 1332 ADP + 96 L-aspartate + 37 L-glycine + 31 L-arginine + 65 L-asparagine + 100 L-serine + 2 L-cysteine + 17 L-histidine + 52 L-isoleucine + 28 L-proline + 51 L-threonine + 5 L-tryptophan + 31 L-tyrosine + 96 L-leucine + 108 L-lysine + 46 L-phenylalanine + 51 L-valine  (cytoplasm)

12051. r_YDR087C_subunit_degradation
   361 H2O + 361 ATP + YDR087C_subunit => 361 H+ + 361 phosphate + 31 L-glutamate + 5 L-methionine + 12 L-alanine + 9 L-glutamine + 361 ADP + 23 L-aspartate + 9 L-glycine + 16 L-arginine + 16 L-asparagine + 17 L-serine + L-cysteine + 3 L-histidine + 15 L-isoleucine + 7 L-proline + 10 L-threonine + 9 L-tryptophan + 10 L-tyrosine + 31 L-leucine + 29 L-lysine + 14 L-phenylalanine + 12 L-valine  (cytoplasm)

12052. r_YDR312W_subunit_degradation
   588 H2O + 588 ATP + YDR312W_subunit => 588 H+ + 588 phosphate + 43 L-glutamate + 13 L-methionine + 20 L-alanine + 22 L-glutamine + 588 ADP + 32 L-aspartate + 18 L-glycine + 31 L-arginine + 21 L-asparagine + 37 L-serine + 2 L-cysteine + 12 L-histidine + 25 L-isoleucine + 20 L-proline + 21 L-threonine + 5 L-tyrosine + 37 L-leucine + 52 L-lysine + 13 L-phenylalanine + 30 L-valine  (cytoplasm)

12053. r_YDR324C_subunit_degradation
   1008 H2O + 1008 ATP + YDR324C_subunit => 1008 H+ + 1008 phosphate + 45 L-glutamate + 13 L-methionine + 25 L-alanine + 25 L-glutamine + 1008 ADP + 57 L-aspartate + 38 L-glycine + 37 L-arginine + 62 L-asparagine + 78 L-serine + 13 L-cysteine + 12 L-histidine + 56 L-isoleucine + 20 L-proline + 49 L-threonine + 17 L-tryptophan + 10 L-tyrosine + 69 L-leucine + 59 L-lysine + 32 L-phenylalanine + 60 L-valine  (cytoplasm)

12054. r_YDR339C_subunit_degradation
   245 H2O + 245 ATP + YDR339C_subunit => 245 H+ + 245 phosphate + 6 L-glutamate + 6 L-methionine + 11 L-alanine + 9 L-glutamine + 245 ADP + 11 L-aspartate + 9 L-glycine + 12 L-arginine + 9 L-asparagine + 6 L-serine + 6 L-cysteine + 4 L-histidine + 15 L-isoleucine + 10 L-proline + 9 L-threonine + 6 L-tyrosine + 19 L-leucine + 24 L-lysine + 6 L-phenylalanine + 12 L-valine  (cytoplasm)

12055. r_YDR365C_subunit_degradation
   816 H2O + 816 ATP + YDR365C_subunit => 816 H+ + 816 phosphate + 76 L-glutamate + 13 L-methionine + 30 L-alanine + 17 L-glutamine + 816 ADP + 70 L-aspartate + 26 L-glycine + 30 L-arginine + 35 L-asparagine + 50 L-serine + 3 L-cysteine + 9 L-histidine + 24 L-isoleucine + 18 L-proline + 31 L-threonine + 2 L-tryptophan + 17 L-tyrosine + 30 L-leucine + 90 L-lysine + 24 L-phenylalanine + 34 L-valine  (cytoplasm)

12056. r_YDR412W_subunit_degradation
   305 H2O + 305 ATP + YDR412W_subunit => 305 H+ + 305 phosphate + 27 L-glutamate + 3 L-methionine + 11 L-alanine + 14 L-glutamine + 305 ADP + 19 L-aspartate + 7 L-glycine + 19 L-arginine + 16 L-asparagine + 10 L-serine + 3 L-histidine + 10 L-isoleucine + 3 L-proline + 14 L-threonine + L-tryptophan + 6 L-tyrosine + 18 L-leucine + 36 L-lysine + 9 L-phenylalanine + 10 L-valine  (cytoplasm)

12057. r_YDR449C_subunit_degradation
   572 H2O + 572 ATP + YDR449C_subunit => 572 H+ + 572 phosphate + 28 L-glutamate + 15 L-methionine + 14 L-alanine + 18 L-glutamine + 572 ADP + 30 L-aspartate + 12 L-glycine + 22 L-arginine + 36 L-asparagine + 28 L-serine + 5 L-cysteine + 8 L-histidine + 33 L-isoleucine + 12 L-proline + 15 L-threonine + 5 L-tryptophan + 29 L-tyrosine + 51 L-leucine + 47 L-lysine + 16 L-phenylalanine + 17 L-valine  (cytoplasm)

12058. r_YDR496C_subunit_degradation
   852 H2O + 852 ATP + YDR496C_subunit => 852 H+ + 852 phosphate + 69 L-glutamate + 8 L-methionine + 35 L-alanine + 26 L-glutamine + 852 ADP + 38 L-aspartate + 29 L-glycine + 31 L-arginine + 28 L-asparagine + 55 L-serine + 5 L-cysteine + 17 L-histidine + 46 L-isoleucine + 15 L-proline + 32 L-threonine + 6 L-tryptophan + 18 L-tyrosine + 74 L-leucine + 71 L-lysine + 20 L-phenylalanine + 34 L-valine  (cytoplasm)

12059. r_YEL026W_subunit_degradation
   163 H2O + 163 ATP + YEL026W_subunit => 163 H+ + 163 phosphate + 6 L-glutamate + 3 L-methionine + 18 L-alanine + 6 L-glutamine + 163 ADP + 6 L-aspartate + 4 L-glycine + 5 L-arginine + 6 L-asparagine + 6 L-serine + 3 L-cysteine + L-histidine + 12 L-isoleucine + 8 L-proline + 7 L-threonine + 2 L-tyrosine + 14 L-leucine + 8 L-lysine + 3 L-phenylalanine + 9 L-valine  (cytoplasm)

12060. r_YEL055C_subunit_degradation
   1328 H2O + 1328 ATP + YEL055C_subunit => 1328 H+ + 1328 phosphate + 89 L-glutamate + 26 L-methionine + 47 L-alanine + 30 L-glutamine + 1328 ADP + 72 L-aspartate + 48 L-glycine + 31 L-arginine + 60 L-asparagine + 86 L-serine + 14 L-cysteine + 15 L-histidine + 66 L-isoleucine + 28 L-proline + 44 L-threonine + 11 L-tryptophan + 17 L-tyrosine + 144 L-leucine + 99 L-lysine + 47 L-phenylalanine + 49 L-valine  (cytoplasm)

12061. r_YER002W_subunit_degradation
   300 H2O + 300 ATP + YER002W_subunit => 300 H+ + 300 phosphate + 25 L-glutamate + 5 L-methionine + 14 L-alanine + 9 L-glutamine + 300 ADP + 20 L-aspartate + 12 L-glycine + 20 L-arginine + 14 L-asparagine + 11 L-serine + L-histidine + 11 L-isoleucine + 6 L-proline + 9 L-threonine + 3 L-tryptophan + 7 L-tyrosine + 16 L-leucine + 32 L-lysine + 3 L-phenylalanine + 14 L-valine  (cytoplasm)

12062. r_YER006W_subunit_degradation
   676 H2O + 676 ATP + YER006W_subunit => 676 H+ + 676 phosphate + 40 L-glutamate + 10 L-methionine + 48 L-alanine + 16 L-glutamine + 676 ADP + 37 L-aspartate + 27 L-glycine + 29 L-arginine + 24 L-asparagine + 46 L-serine + 2 L-cysteine + 6 L-histidine + 31 L-isoleucine + 22 L-proline + 22 L-threonine + 5 L-tryptophan + 11 L-tyrosine + 49 L-leucine + 55 L-lysine + 11 L-phenylalanine + 30 L-valine  (cytoplasm)

12063. r_YER082C_subunit_degradation
   720 H2O + 720 ATP + YER082C_subunit => 720 H+ + 720 phosphate + 33 L-glutamate + 12 L-methionine + 36 L-alanine + 24 L-glutamine + 720 ADP + 29 L-aspartate + 38 L-glycine + 28 L-arginine + 36 L-asparagine + 39 L-serine + 2 L-cysteine + 22 L-histidine + 23 L-isoleucine + 23 L-proline + 37 L-threonine + 6 L-tryptophan + 17 L-tyrosine + 56 L-leucine + 52 L-lysine + 15 L-phenylalanine + 27 L-valine  (cytoplasm)

12064. r_YER126C_subunit_degradation
   339 H2O + 339 ATP + YER126C_subunit => 339 H+ + 339 phosphate + 19 L-glutamate + 8 L-methionine + 15 L-alanine + 11 L-glutamine + 339 ADP + 9 L-aspartate + 17 L-glycine + 20 L-arginine + 8 L-asparagine + 17 L-serine + L-cysteine + 7 L-histidine + 14 L-isoleucine + 12 L-proline + 15 L-threonine + 3 L-tryptophan + 5 L-tyrosine + 17 L-leucine + 37 L-lysine + 6 L-phenylalanine + 21 L-valine  (cytoplasm)

12065. r_YER127W_subunit_degradation
   464 H2O + 464 ATP + YER127W_subunit => 464 H+ + 464 phosphate + 38 L-glutamate + 9 L-methionine + 24 L-alanine + 11 L-glutamine + 464 ADP + 27 L-aspartate + 18 L-glycine + 31 L-arginine + 22 L-asparagine + 35 L-serine + L-cysteine + 7 L-histidine + 17 L-isoleucine + 10 L-proline + 17 L-threonine + 2 L-tryptophan + 10 L-tyrosine + 28 L-leucine + 32 L-lysine + 7 L-phenylalanine + 12 L-valine  (cytoplasm)

12066. r_YFL002C_subunit_degradation
   787 H2O + 787 ATP + YFL002C_subunit => 787 H+ + 787 phosphate + 45 L-glutamate + 16 L-methionine + 31 L-alanine + 17 L-glutamine + 787 ADP + 36 L-aspartate + 26 L-glycine + 35 L-arginine + 31 L-asparagine + 41 L-serine + 6 L-cysteine + 6 L-histidine + 36 L-isoleucine + 24 L-proline + 37 L-threonine + 6 L-tryptophan + 16 L-tyrosine + 64 L-leucine + 59 L-lysine + 31 L-phenylalanine + 44 L-valine  (cytoplasm)

12067. r_YFR001W_subunit_degradation
   265 H2O + 265 ATP + YFR001W_subunit => 265 H+ + 265 phosphate + 19 L-glutamate + 3 L-methionine + 16 L-alanine + 8 L-glutamine + 265 ADP + 11 L-aspartate + 7 L-glycine + 20 L-arginine + 8 L-asparagine + 13 L-serine + L-histidine + 11 L-isoleucine + 7 L-proline + 9 L-threonine + 3 L-tyrosine + 16 L-leucine + 41 L-lysine + 3 L-phenylalanine + 9 L-valine  (cytoplasm)

12068. r_YGL029W_subunit_degradation
   156 H2O + 156 ATP + YGL029W_subunit => 156 H+ + 156 phosphate + 18 L-glutamate + 5 L-methionine + 11 L-alanine + 4 L-glutamine + 156 ADP + 2 L-aspartate + 3 L-glycine + 15 L-arginine + 4 L-asparagine + 4 L-serine + L-histidine + L-isoleucine + 2 L-proline + 5 L-threonine + 2 L-tryptophan + L-tyrosine + 9 L-leucine + 27 L-lysine + L-phenylalanine + 6 L-valine  (cytoplasm)

12069. r_YGL078C_subunit_degradation
   679 H2O + 679 ATP + YGL078C_subunit => 679 H+ + 679 phosphate + 44 L-glutamate + 7 L-methionine + 33 L-alanine + 23 L-glutamine + 679 ADP + 32 L-aspartate + 29 L-glycine + 20 L-arginine + 20 L-asparagine + 30 L-serine + 3 L-cysteine + 11 L-histidine + 27 L-isoleucine + 22 L-proline + 31 L-threonine + 2 L-tryptophan + 13 L-tyrosine + 49 L-leucine + 69 L-lysine + 17 L-phenylalanine + 42 L-valine  (cytoplasm)

12070. r_YGL111W_subunit_degradation
   601 H2O + 601 ATP + YGL111W_subunit => 601 H+ + 601 phosphate + 33 L-glutamate + 10 L-methionine + 26 L-alanine + 13 L-glutamine + 601 ADP + 34 L-aspartate + 27 L-glycine + 16 L-arginine + 20 L-asparagine + 41 L-serine + 3 L-cysteine + 8 L-histidine + 26 L-isoleucine + 15 L-proline + 20 L-threonine + 5 L-tryptophan + 11 L-tyrosine + 49 L-leucine + 52 L-lysine + 19 L-phenylalanine + 36 L-valine  (cytoplasm)

12071. r_YGL120C_subunit_degradation
   997 H2O + 997 ATP + YGL120C_subunit => 997 H+ + 997 phosphate + 66 L-glutamate + 19 L-methionine + 50 L-alanine + 33 L-glutamine + 997 ADP + 46 L-aspartate + 38 L-glycine + 48 L-arginine + 28 L-asparagine + 48 L-serine + 7 L-cysteine + 22 L-histidine + 46 L-isoleucine + 42 L-proline + 38 L-threonine + 3 L-tryptophan + 30 L-tyrosine + 77 L-leucine + 51 L-lysine + 30 L-phenylalanine + 46 L-valine  (cytoplasm)

12072. r_YGL171W_subunit_degradation
   733 H2O + 733 ATP + YGL171W_subunit => 733 H+ + 733 phosphate + 43 L-glutamate + 12 L-methionine + 35 L-alanine + 19 L-glutamine + 733 ADP + 35 L-aspartate + 30 L-glycine + 33 L-arginine + 29 L-asparagine + 38 L-serine + 9 L-cysteine + 8 L-histidine + 56 L-isoleucine + 21 L-proline + 25 L-threonine + 2 L-tryptophan + 9 L-tyrosine + 44 L-leucine + 62 L-lysine + 22 L-phenylalanine + 33 L-valine  (cytoplasm)

12073. r_YGL246C_subunit_degradation
   503 H2O + 503 ATP + YGL246C_subunit => 503 H+ + 503 phosphate + 34 L-glutamate + 3 L-methionine + 19 L-alanine + 11 L-glutamine + 503 ADP + 24 L-aspartate + 22 L-glycine + 22 L-arginine + 21 L-asparagine + 27 L-serine + 7 L-cysteine + 8 L-histidine + 26 L-isoleucine + 11 L-proline + 20 L-threonine + 4 L-tryptophan + 15 L-tyrosine + 39 L-leucine + 32 L-lysine + 22 L-phenylalanine + 21 L-valine  (cytoplasm)

12074. r_YGR081C_subunit_degradation
   273 H2O + 273 ATP + YGR081C_subunit => 273 H+ + 273 phosphate + 13 L-glutamate + 6 L-methionine + 12 L-alanine + 12 L-glutamine + 273 ADP + 16 L-aspartate + 9 L-glycine + 17 L-arginine + 21 L-asparagine + 15 L-serine + L-histidine + 13 L-isoleucine + 7 L-proline + 8 L-threonine + L-tyrosine + 19 L-leucine + 26 L-lysine + 8 L-phenylalanine + 7 L-valine  (cytoplasm)

12075. r_YGR090W_subunit_degradation
   1608 H2O + 1608 ATP + YGR090W_subunit => 1608 H+ + 1608 phosphate + 71 L-glutamate + 16 L-methionine + 59 L-alanine + 42 L-glutamine + 1608 ADP + 66 L-aspartate + 53 L-glycine + 39 L-arginine + 80 L-asparagine + 114 L-serine + 11 L-cysteine + 29 L-histidine + 80 L-isoleucine + 57 L-proline + 78 L-threonine + 8 L-tryptophan + 45 L-tyrosine + 141 L-leucine + 108 L-lysine + 79 L-phenylalanine + 62 L-valine  (cytoplasm)

12076. r_YGR103W_subunit_degradation
   786 H2O + 786 ATP + YGR103W_subunit => 786 H+ + 786 phosphate + 70 L-glutamate + 11 L-methionine + 37 L-alanine + 26 L-glutamine + 786 ADP + 43 L-aspartate + 20 L-glycine + 26 L-arginine + 30 L-asparagine + 42 L-serine + 4 L-cysteine + 6 L-histidine + 37 L-isoleucine + 25 L-proline + 22 L-threonine + 4 L-tryptophan + 22 L-tyrosine + 52 L-leucine + 75 L-lysine + 22 L-phenylalanine + 32 L-valine  (cytoplasm)

12077. r_YGR128C_subunit_degradation
   926 H2O + 926 ATP + YGR128C_subunit => 926 H+ + 926 phosphate + 41 L-glutamate + 7 L-methionine + 24 L-alanine + 30 L-glutamine + 926 ADP + 51 L-aspartate + 32 L-glycine + 16 L-arginine + 51 L-asparagine + 69 L-serine + 11 L-cysteine + 10 L-histidine + 58 L-isoleucine + 27 L-proline + 49 L-threonine + 3 L-tryptophan + 21 L-tyrosine + 90 L-leucine + 53 L-lysine + 39 L-phenylalanine + 32 L-valine  (cytoplasm)

12078. r_YGR159C_subunit_degradation
   538 H2O + 538 ATP + YGR159C_subunit => 538 H+ + 538 phosphate + 57 L-glutamate + 5 L-methionine + 24 L-alanine + 7 L-glutamine + 538 ADP + 27 L-aspartate + 42 L-glycine + 24 L-arginine + 17 L-asparagine + 85 L-serine + L-cysteine + 3 L-histidine + 11 L-isoleucine + 13 L-proline + 15 L-threonine + 2 L-tryptophan + 6 L-tyrosine + 10 L-leucine + 38 L-lysine + 16 L-phenylalanine + 12 L-valine  (cytoplasm)

12079. r_YGR245C_subunit_degradation
   997 H2O + 997 ATP + YGR245C_subunit => 997 H+ + 997 phosphate + 67 L-glutamate + 24 L-methionine + 55 L-alanine + 33 L-glutamine + 997 ADP + 59 L-aspartate + 47 L-glycine + 46 L-arginine + 36 L-asparagine + 53 L-serine + 8 L-cysteine + 15 L-histidine + 39 L-isoleucine + 19 L-proline + 34 L-threonine + 6 L-tryptophan + 13 L-tyrosine + 73 L-leucine + 76 L-lysine + 24 L-phenylalanine + 41 L-valine  (cytoplasm)

12080. r_YGR251W_subunit_degradation
   254 H2O + 254 ATP + YGR251W_subunit => 254 H+ + 254 phosphate + 16 L-glutamate + 6 L-methionine + 13 L-alanine + 9 L-glutamine + 254 ADP + 16 L-aspartate + 11 L-glycine + 10 L-arginine + 8 L-asparagine + 18 L-serine + 4 L-histidine + 7 L-isoleucine + 3 L-proline + 10 L-threonine + L-tryptophan + 2 L-tyrosine + 17 L-leucine + 35 L-lysine + 7 L-phenylalanine + 4 L-valine  (cytoplasm)

12081. r_YGR276C_subunit_degradation
   718 H2O + 718 ATP + YGR276C_subunit => 718 H+ + 718 phosphate + 39 L-glutamate + 14 L-methionine + 18 L-alanine + 18 L-glutamine + 718 ADP + 40 L-aspartate + 29 L-glycine + 21 L-arginine + 35 L-asparagine + 35 L-serine + 6 L-cysteine + 15 L-histidine + 40 L-isoleucine + 20 L-proline + 37 L-threonine + 4 L-tryptophan + 11 L-tyrosine + 58 L-leucine + 56 L-lysine + 21 L-phenylalanine + 37 L-valine  (cytoplasm)

12082. r_YGR280C_subunit_degradation
   352 H2O + 352 ATP + YGR280C_subunit => 352 H+ + 352 phosphate + 19 L-glutamate + 6 L-methionine + 13 L-alanine + 6 L-glutamine + 352 ADP + 27 L-aspartate + 17 L-glycine + 16 L-arginine + 13 L-asparagine + 20 L-serine + L-cysteine + 9 L-histidine + 11 L-isoleucine + 5 L-proline + 13 L-threonine + 5 L-tryptophan + L-tyrosine + 18 L-leucine + 57 L-lysine + 8 L-phenylalanine + 7 L-valine  (cytoplasm)

12083. r_YHR052W_subunit_degradation
   488 H2O + 488 ATP + YHR052W_subunit => 488 H+ + 488 phosphate + 35 L-glutamate + 6 L-methionine + 18 L-alanine + 10 L-glutamine + 488 ADP + 22 L-aspartate + 12 L-glycine + 9 L-arginine + 25 L-asparagine + 36 L-serine + L-cysteine + 5 L-histidine + 26 L-isoleucine + 13 L-proline + 21 L-threonine + 2 L-tryptophan + 8 L-tyrosine + 37 L-leucine + 53 L-lysine + 13 L-phenylalanine + 25 L-valine  (cytoplasm)

12084. r_YHR065C_subunit_degradation
   651 H2O + 651 ATP + YHR065C_subunit => 651 H+ + 651 phosphate + 37 L-glutamate + 20 L-methionine + 35 L-alanine + 16 L-glutamine + 651 ADP + 28 L-aspartate + 30 L-glycine + 32 L-arginine + 25 L-asparagine + 36 L-serine + 5 L-cysteine + 6 L-histidine + 35 L-isoleucine + 17 L-proline + 31 L-threonine + L-tryptophan + 10 L-tyrosine + 54 L-leucine + 45 L-lysine + 12 L-phenylalanine + 27 L-valine  (cytoplasm)

12085. r_YHR066W_subunit_degradation
   588 H2O + 588 ATP + YHR066W_subunit => 588 H+ + 588 phosphate + 44 L-glutamate + 12 L-methionine + 21 L-alanine + 22 L-glutamine + 588 ADP + 29 L-aspartate + 19 L-glycine + 30 L-arginine + 21 L-asparagine + 37 L-serine + 2 L-cysteine + 12 L-histidine + 23 L-isoleucine + 20 L-proline + 20 L-threonine + 5 L-tyrosine + 39 L-leucine + 55 L-lysine + 13 L-phenylalanine + 30 L-valine  (cytoplasm)

12086. r_YHR085W_subunit_degradation
   434 H2O + 434 ATP + YHR085W_subunit => 434 H+ + 434 phosphate + 16 L-glutamate + 5 L-methionine + 16 L-alanine + 19 L-glutamine + 434 ADP + 20 L-aspartate + 16 L-glycine + 16 L-arginine + 14 L-asparagine + 21 L-serine + 5 L-cysteine + 10 L-histidine + 25 L-isoleucine + 10 L-proline + 27 L-threonine + 2 L-tryptophan + 7 L-tyrosine + 38 L-leucine + 36 L-lysine + 11 L-phenylalanine + 21 L-valine  (cytoplasm)

12087. r_YHR088W_subunit_degradation
   383 H2O + 383 ATP + YHR088W_subunit => 383 H+ + 383 phosphate + 32 L-glutamate + 5 L-methionine + 6 L-alanine + 12 L-glutamine + 383 ADP + 12 L-aspartate + 13 L-glycine + 23 L-arginine + 22 L-asparagine + 8 L-serine + L-cysteine + 8 L-histidine + 25 L-isoleucine + 12 L-proline + 19 L-threonine + L-tryptophan + 8 L-tyrosine + 24 L-leucine + 32 L-lysine + 18 L-phenylalanine + 15 L-valine  (cytoplasm)

12088. r_YHR148W_subunit_degradation
   237 H2O + 237 ATP + YHR148W_subunit => 237 H+ + 237 phosphate + 8 L-glutamate + 7 L-methionine + 6 L-alanine + 9 L-glutamine + 237 ADP + 15 L-aspartate + 5 L-glycine + 17 L-arginine + 9 L-asparagine + 6 L-serine + 2 L-cysteine + 8 L-histidine + 11 L-isoleucine + 6 L-proline + 10 L-threonine + 2 L-tryptophan + 7 L-tyrosine + 20 L-leucine + 18 L-lysine + 5 L-phenylalanine + 13 L-valine  (cytoplasm)

12089. r_YHR169W_subunit_degradation
   560 H2O + 560 ATP + YHR169W_subunit => 560 H+ + 560 phosphate + 23 L-glutamate + 14 L-methionine + 39 L-alanine + 23 L-glutamine + 560 ADP + 22 L-aspartate + 23 L-glycine + 29 L-arginine + 12 L-asparagine + 28 L-serine + 4 L-cysteine + 9 L-histidine + 33 L-isoleucine + 18 L-proline + 34 L-threonine + 2 L-tryptophan + 7 L-tyrosine + 39 L-leucine + 32 L-lysine + 13 L-phenylalanine + 28 L-valine  (cytoplasm)

12090. r_YHR196W_subunit_degradation
   747 H2O + 747 ATP + YHR196W_subunit => 747 H+ + 747 phosphate + 55 L-glutamate + 8 L-methionine + 22 L-alanine + 24 L-glutamine + 747 ADP + 47 L-aspartate + 20 L-glycine + 11 L-arginine + 39 L-asparagine + 55 L-serine + 6 L-cysteine + 10 L-histidine + 50 L-isoleucine + 16 L-proline + 28 L-threonine + 8 L-tryptophan + 13 L-tyrosine + 55 L-leucine + 55 L-lysine + 17 L-phenylalanine + 37 L-valine  (cytoplasm)

12091. r_YHR197W_subunit_degradation
   991 H2O + 991 ATP + YHR197W_subunit => 991 H+ + 991 phosphate + 73 L-glutamate + 12 L-methionine + 28 L-alanine + 26 L-glutamine + 991 ADP + 32 L-aspartate + 28 L-glycine + 24 L-arginine + 43 L-asparagine + 66 L-serine + 9 L-cysteine + 18 L-histidine + 66 L-isoleucine + 34 L-proline + 42 L-threonine + 6 L-tryptophan + 15 L-tyrosine + 99 L-leucine + 59 L-lysine + 37 L-phenylalanine + 47 L-valine  (cytoplasm)

12092. r_YIL091C_subunit_degradation
   937 H2O + 937 ATP + YIL091C_subunit => 937 H+ + 937 phosphate + 57 L-glutamate + 10 L-methionine + 23 L-alanine + 31 L-glutamine + 937 ADP + 65 L-aspartate + 36 L-glycine + 47 L-arginine + 37 L-asparagine + 58 L-serine + 3 L-cysteine + 18 L-histidine + 57 L-isoleucine + 25 L-proline + 27 L-threonine + 2 L-tryptophan + 35 L-tyrosine + 51 L-leucine + 63 L-lysine + 36 L-phenylalanine + 41 L-valine  (cytoplasm)

12093. r_YIL148W_subunit_degradation
   166 H2O + 166 ATP + YIL148W_subunit => 166 H+ + 166 phosphate + 6 L-glutamate + 2 L-methionine + 5 L-alanine + 7 L-glutamine + 166 ADP + 7 L-aspartate + 7 L-glycine + 10 L-arginine + 5 L-asparagine + 8 L-serine + 5 L-cysteine + 2 L-histidine + 9 L-isoleucine + 6 L-proline + 9 L-threonine + 3 L-tyrosine + 14 L-leucine + 17 L-lysine + 2 L-phenylalanine + 5 L-valine  (cytoplasm)

12094. r_YIR026C_subunit_degradation
   473 H2O + 473 ATP + YIR026C_subunit => 473 H+ + 473 phosphate + 24 L-glutamate + 10 L-methionine + 19 L-alanine + 17 L-glutamine + 473 ADP + 20 L-aspartate + 22 L-glycine + 16 L-arginine + 16 L-asparagine + 33 L-serine + 9 L-cysteine + 10 L-histidine + 23 L-isoleucine + 19 L-proline + 12 L-threonine + 4 L-tryptophan + 10 L-tyrosine + 28 L-leucine + 31 L-lysine + 20 L-phenylalanine + 22 L-valine  (cytoplasm)

12095. r_YJL010C_subunit_degradation
   865 H2O + 865 ATP + YJL010C_subunit => 865 H+ + 865 phosphate + 62 L-glutamate + 18 L-methionine + 32 L-alanine + 28 L-glutamine + 865 ADP + 37 L-aspartate + 21 L-glycine + 38 L-arginine + 30 L-asparagine + 51 L-serine + 5 L-cysteine + 15 L-histidine + 40 L-isoleucine + 19 L-proline + 35 L-threonine + 7 L-tryptophan + 22 L-tyrosine + 72 L-leucine + 64 L-lysine + 33 L-phenylalanine + 38 L-valine  (cytoplasm)

12096. r_YJL033W_subunit_degradation
   1001 H2O + 1001 ATP + YJL033W_subunit => 1001 H+ + 1001 phosphate + 66 L-glutamate + 19 L-methionine + 53 L-alanine + 40 L-glutamine + 1001 ADP + 56 L-aspartate + 39 L-glycine + 37 L-arginine + 20 L-asparagine + 52 L-serine + 5 L-cysteine + 16 L-histidine + 46 L-isoleucine + 28 L-proline + 44 L-threonine + 2 L-tryptophan + 18 L-tyrosine + 76 L-leucine + 84 L-lysine + 30 L-phenylalanine + 40 L-valine  (cytoplasm)

12097. r_YJL050W_subunit_degradation
   1394 H2O + 1394 ATP + YJL050W_subunit => 1394 H+ + 1394 phosphate + 99 L-glutamate + 33 L-methionine + 61 L-alanine + 34 L-glutamine + 1394 ADP + 66 L-aspartate + 59 L-glycine + 58 L-arginine + 49 L-asparagine + 66 L-serine + 12 L-cysteine + 24 L-histidine + 73 L-isoleucine + 46 L-proline + 47 L-threonine + 8 L-tryptophan + 30 L-tyrosine + 94 L-leucine + 91 L-lysine + 42 L-phenylalanine + 82 L-valine  (cytoplasm)

12098. r_YJL069C_subunit_degradation
   772 H2O + 772 ATP + YJL069C_subunit => 772 H+ + 772 phosphate + 39 L-glutamate + 10 L-methionine + 27 L-alanine + 27 L-glutamine + 772 ADP + 49 L-aspartate + 38 L-glycine + 20 L-arginine + 43 L-asparagine + 56 L-serine + 6 L-cysteine + 17 L-histidine + 33 L-isoleucine + 21 L-proline + 42 L-threonine + 10 L-tryptophan + 15 L-tyrosine + 53 L-leucine + 34 L-lysine + 21 L-phenylalanine + 34 L-valine  (cytoplasm)

12099. r_YJL109C_subunit_degradation
   2299 H2O + 2299 ATP + YJL109C_subunit => 2299 H+ + 2299 phosphate + 126 L-glutamate + 25 L-methionine + 95 L-alanine + 48 L-glutamine + 2299 ADP + 83 L-aspartate + 41 L-glycine + 69 L-arginine + 103 L-asparagine + 187 L-serine + 16 L-cysteine + 23 L-histidine + 141 L-isoleucine + 45 L-proline + 116 L-threonine + 10 L-tryptophan + 44 L-tyrosine + 257 L-leucine + 127 L-lysine + 95 L-phenylalanine + 119 L-valine  (cytoplasm)

12100. r_YJR002W_subunit_degradation
   770 H2O + 770 ATP + YJR002W_subunit => 770 H+ + 770 phosphate + 80 L-glutamate + 10 L-methionine + 38 L-alanine + 20 L-glutamine + 770 ADP + 60 L-aspartate + 20 L-glycine + 27 L-arginine + 27 L-asparagine + 64 L-serine + L-cysteine + 6 L-histidine + 30 L-isoleucine + 21 L-proline + 24 L-threonine + 3 L-tryptophan + 11 L-tyrosine + 47 L-leucine + 57 L-lysine + 15 L-phenylalanine + 33 L-valine  (cytoplasm)

12101. r_YJR041C_subunit_degradation
   1526 H2O + 1526 ATP + YJR041C_subunit => 1526 H+ + 1526 phosphate + 81 L-glutamate + 20 L-methionine + 62 L-alanine + 41 L-glutamine + 1526 ADP + 62 L-aspartate + 26 L-glycine + 34 L-arginine + 72 L-asparagine + 109 L-serine + 22 L-cysteine + 31 L-histidine + 105 L-isoleucine + 31 L-proline + 61 L-threonine + 9 L-tryptophan + 41 L-tyrosine + 154 L-leucine + 90 L-lysine + 76 L-phenylalanine + 48 L-valine  (cytoplasm)

12102. r_YKL009W_subunit_degradation
   306 H2O + 306 ATP + YKL009W_subunit => 306 H+ + 306 phosphate + 22 L-glutamate + 6 L-methionine + 11 L-alanine + 7 L-glutamine + 306 ADP + 13 L-aspartate + 12 L-glycine + 15 L-arginine + 8 L-asparagine + 17 L-serine + 2 L-cysteine + 2 L-histidine + 14 L-isoleucine + 10 L-proline + 17 L-threonine + 2 L-tryptophan + 11 L-tyrosine + 20 L-leucine + 23 L-lysine + 7 L-phenylalanine + 18 L-valine  (cytoplasm)

12103. r_YKL010C_subunit_degradation
   1927 H2O + 1927 ATP + YKL010C_subunit => 1927 H+ + 1927 phosphate + 128 L-glutamate + 34 L-methionine + 66 L-alanine + 38 L-glutamine + 1927 ADP + 112 L-aspartate + 78 L-glycine + 71 L-arginine + 73 L-asparagine + 139 L-serine + 23 L-cysteine + 34 L-histidine + 110 L-isoleucine + 44 L-proline + 78 L-threonine + 7 L-tryptophan + 43 L-tyrosine + 167 L-leucine + 79 L-lysine + 77 L-phenylalanine + 83 L-valine  (cytoplasm)

12104. r_YKL014C_subunit_degradation
   2293 H2O + 2293 ATP + YKL014C_subunit => 2293 H+ + 2293 phosphate + 117 L-glutamate + 38 L-methionine + 68 L-alanine + 57 L-glutamine + 2293 ADP + 88 L-aspartate + 52 L-glycine + 64 L-arginine + 126 L-asparagine + 173 L-serine + 15 L-cysteine + 25 L-histidine + 152 L-isoleucine + 51 L-proline + 105 L-threonine + 25 L-tryptophan + 68 L-tyrosine + 211 L-leucine + 139 L-lysine + 94 L-phenylalanine + 97 L-valine  (cytoplasm)

12105. r_YKL021C_subunit_degradation
   608 H2O + 608 ATP + YKL021C_subunit => 608 H+ + 608 phosphate + 35 L-glutamate + 10 L-methionine + 22 L-alanine + 12 L-glutamine + 608 ADP + 31 L-aspartate + 24 L-glycine + 22 L-arginine + 23 L-asparagine + 37 L-serine + 8 L-cysteine + 17 L-histidine + 31 L-isoleucine + 9 L-proline + 27 L-threonine + 6 L-tryptophan + 13 L-tyrosine + 42 L-leucine + 50 L-lysine + 21 L-phenylalanine + 29 L-valine  (cytoplasm)

12106. r_YKL078W_subunit_degradation
   955 H2O + 955 ATP + YKL078W_subunit => 955 H+ + 955 phosphate + 51 L-glutamate + 18 L-methionine + 41 L-alanine + 29 L-glutamine + 955 ADP + 35 L-aspartate + 42 L-glycine + 47 L-arginine + 29 L-asparagine + 64 L-serine + 13 L-cysteine + 10 L-histidine + 50 L-isoleucine + 29 L-proline + 39 L-threonine + 5 L-tryptophan + 24 L-tyrosine + 72 L-leucine + 55 L-lysine + 25 L-phenylalanine + 58 L-valine  (cytoplasm)

12107. r_YKL082C_subunit_degradation
   564 H2O + 564 ATP + YKL082C_subunit => 564 H+ + 564 phosphate + 55 L-glutamate + 12 L-methionine + 28 L-alanine + 21 L-glutamine + 564 ADP + 36 L-aspartate + 18 L-glycine + 32 L-arginine + 16 L-asparagine + 29 L-serine + 2 L-histidine + 21 L-isoleucine + 12 L-proline + 11 L-threonine + 3 L-tryptophan + 4 L-tyrosine + 30 L-leucine + 84 L-lysine + 7 L-phenylalanine + 14 L-valine  (cytoplasm)

12108. r_YKL099C_subunit_degradation
   325 H2O + 325 ATP + YKL099C_subunit => 325 H+ + 325 phosphate + 18 L-glutamate + 9 L-methionine + 9 L-alanine + 20 L-glutamine + 325 ADP + 15 L-aspartate + 7 L-glycine + 21 L-arginine + 10 L-asparagine + 23 L-serine + 9 L-histidine + 7 L-isoleucine + 3 L-proline + 11 L-threonine + L-tryptophan + 5 L-tyrosine + 22 L-leucine + 41 L-lysine + 9 L-phenylalanine + 11 L-valine  (cytoplasm)

12109. r_YKL172W_subunit_degradation
   555 H2O + 555 ATP + YKL172W_subunit => 555 H+ + 555 phosphate + 70 L-glutamate + 9 L-methionine + 28 L-alanine + 20 L-glutamine + 555 ADP + 34 L-aspartate + 16 L-glycine + 27 L-arginine + 14 L-asparagine + 30 L-serine + 11 L-histidine + 8 L-isoleucine + 8 L-proline + 14 L-threonine + L-tryptophan + 5 L-tyrosine + 30 L-leucine + 70 L-lysine + 12 L-phenylalanine + 21 L-valine  (cytoplasm)

12110. r_YKL186C_subunit_degradation
   239 H2O + 239 ATP + YKL186C_subunit => 239 H+ + 239 phosphate + 2 L-glutamate + 8 L-methionine + 11 L-alanine + 13 L-glutamine + 239 ADP + 13 L-aspartate + 10 L-glycine + 8 L-arginine + 23 L-asparagine + 7 L-serine + 3 L-cysteine + 3 L-histidine + 13 L-isoleucine + 11 L-proline + 12 L-threonine + 2 L-tryptophan + 4 L-tyrosine + 12 L-leucine + 8 L-lysine + 11 L-phenylalanine + 11 L-valine  (cytoplasm)

12111. r_YKR024C_subunit_degradation
   964 H2O + 964 ATP + YKR024C_subunit => 964 H+ + 964 phosphate + 42 L-glutamate + 19 L-methionine + 42 L-alanine + 25 L-glutamine + 964 ADP + 44 L-aspartate + 47 L-glycine + 40 L-arginine + 38 L-asparagine + 62 L-serine + 9 L-cysteine + 27 L-histidine + 45 L-isoleucine + 27 L-proline + 47 L-threonine + 4 L-tryptophan + 16 L-tyrosine + 68 L-leucine + 68 L-lysine + 31 L-phenylalanine + 42 L-valine  (cytoplasm)